# Microbial metabolism in diverse environments - Rhagoletis zephyria (snowberry fruit fly)
KEGG pathway rze01120
Organism: Rhagoletis zephyria (snowberry fruit fly) (Eukaryotes > Animals > Insects > Diptera)
The steps and any description are KEGG's general ones. This genome's genes are matched to them by orthology.
Class: Pathway map

[Pentose phosphate pathway (Pentose phosphate cycle) (module M00004, complete in this genome)]
1) beta-D-Glucose 6-phosphate <=> D-Glucono-1,5-lactone 6-phosphate. beta-D-Glucose 6-phosphate + NADP+ <=> D-Glucono-1,5-lactone 6-phosphate + NADPH + H+ (R02736, EC 1.1.1.363, 1.1.1.49). Catalysed by glucose-6-phosphate 1-dehydrogenase: Zw (108370163), 108371736, 108379618. Alternatively: beta-D-Glucose 6-phosphate + NAD+ <=> D-Glucono-1,5-lactone 6-phosphate + NADH + H+ (R10907, EC 1.1.1.363). Catalysed by glucose-6-phosphate 1-dehydrogenase: Zw, 108371736, 108379618.
2) D-Glucono-1,5-lactone 6-phosphate <=> 6-Phospho-D-gluconate. D-Glucono-1,5-lactone 6-phosphate + H2O <=> 6-Phospho-D-gluconate (R02035, EC 3.1.1.31). Catalysed by 6-phosphogluconolactonase: Pgls (108373173).
3) 6-Phospho-D-gluconate <=> D-Ribulose 5-phosphate. 6-Phospho-D-gluconate + NADP+ <=> D-Ribulose 5-phosphate + CO2 + NADPH + H+ (R01528, EC 1.1.1.44). Catalysed by 6-phosphogluconate dehydrogenase: Pgd (108365523), 108378910. Alternatively: 6-Phospho-D-gluconate + NAD+ <=> D-Ribulose 5-phosphate + CO2 + NADH + H+ (R10221, EC 1.1.1.343). Catalysed by 6-phosphogluconate dehydrogenase: Pgd, 108378910.
4) D-Ribulose 5-phosphate <=> D-Xylulose 5-phosphate (R01529, EC 5.1.3.1). Catalysed by ribulose-phosphate 3-epimerase: 108364863, Rpe (108377750).
5) From the product of step 3: D-Ribulose 5-phosphate <=> D-Ribose 5-phosphate. D-Ribose 5-phosphate <=> D-Ribulose 5-phosphate (R01056, EC 5.3.1.6). Catalysed by ribose 5-phosphate isomerase A: Rpi (108364149), 108372666.
6) D-Ribose 5-phosphate + D-Xylulose 5-phosphate <=> Sedoheptulose 7-phosphate + D-Glyceraldehyde 3-phosphate. Sedoheptulose 7-phosphate + D-Glyceraldehyde 3-phosphate <=> D-Ribose 5-phosphate + D-Xylulose 5-phosphate (R01641, EC 2.2.1.1). Catalysed by transketolase: 108375224.
7) Sedoheptulose 7-phosphate + D-Glyceraldehyde 3-phosphate <=> D-Erythrose 4-phosphate + D-Fructose 6-phosphate (R08575, EC 2.2.1.2). Catalysed by transaldolase: Taldo (108355831), 108371070.
8) D-Erythrose 4-phosphate + D-Xylulose 5-phosphate <=> D-Fructose 6-phosphate + D-Glyceraldehyde 3-phosphate. D-Fructose 6-phosphate + D-Glyceraldehyde 3-phosphate <=> D-Erythrose 4-phosphate + D-Xylulose 5-phosphate (R01067, EC 2.2.1.1). Catalysed by transketolase: 108375224.
9) D-Fructose 6-phosphate <=> alpha-D-Glucose 6-phosphate. alpha-D-Glucose 6-phosphate <=> D-Fructose 6-phosphate (R13199, EC 5.3.1.9). Catalysed by glucose-6-phosphate isomerase: Pgi (108368911), 108371432.
10) alpha-D-Glucose 6-phosphate <=> beta-D-Glucose 6-phosphate (R02739, EC 5.3.1.9). Catalysed by glucose-6-phosphate isomerase: Pgi, 108371432.

[Reductive pentose phosphate cycle (Calvin cycle) (module M00165, partly present)]
1) CO2 + D-Ribulose 1,5-bisphosphate <=> 3-Phospho-D-glycerate. Reaction R00024. No gene is listed for this step.
2) 3-Phospho-D-glycerate <=> 3-Phospho-D-glyceroyl phosphate. ATP + 3-Phospho-D-glycerate <=> ADP + 3-Phospho-D-glyceroyl phosphate (R01512, EC 2.7.2.3). Catalysed by phosphoglycerate kinase: 108377275, 108377764.
3) 3-Phospho-D-glyceroyl phosphate <=> D-Glyceraldehyde 3-phosphate. D-Glyceraldehyde 3-phosphate + Orthophosphate + NAD+ <=> 3-Phospho-D-glyceroyl phosphate + NADH + H+ (R01061, EC 1.2.1.12). Catalysed by glyceraldehyde 3-phosphate dehydrogenase (phosphorylating): 108355920, 108370452, 108370904, 108378467.
4) D-Glyceraldehyde 3-phosphate <=> Glycerone phosphate (R01015, EC 5.3.1.1). Catalysed by triosephosphate isomerase (TIM): 108367924, Tpi (108371831).
5) D-Glyceraldehyde 3-phosphate + Glycerone phosphate <=> D-Fructose 1,6-bisphosphate. D-Fructose 1,6-bisphosphate <=> Glycerone phosphate + D-Glyceraldehyde 3-phosphate (R01068, EC 4.1.2.13). Catalysed by fructose-bisphosphate aldolase, class I: 108368191, 108376711, 108377956.
6) D-Fructose 1,6-bisphosphate <=> D-Fructose 6-phosphate. D-Fructose 1,6-bisphosphate + H2O <=> D-Fructose 6-phosphate + Orthophosphate (R00762, EC 3.1.3.11). Catalysed by fructose-1,6-bisphosphatase I: 108374632.
7) D-Fructose 6-phosphate + D-Glyceraldehyde 3-phosphate <=> D-Erythrose 4-phosphate + D-Xylulose 5-phosphate. Reaction R01067 (108375224), as in step 8 of module M00004.
8) D-Erythrose 4-phosphate + Glycerone phosphate <=> Sedoheptulose 1,7-bisphosphate. Sedoheptulose 1,7-bisphosphate <=> Glycerone phosphate + D-Erythrose 4-phosphate (R01829, EC 4.1.2.13). Catalysed by fructose-bisphosphate aldolase, class I: 108368191, 108376711, 108377956.
9) From the product of step 7: D-Erythrose 4-phosphate + D-Fructose 6-phosphate <=> Sedoheptulose 7-phosphate + D-Glyceraldehyde 3-phosphate. Reaction R08575 (Taldo, 108371070), as in step 7 of module M00004.
10) From the product of step 8: Sedoheptulose 1,7-bisphosphate <=> Sedoheptulose 7-phosphate. Reaction R01845. No gene is listed for this step.
11) Sedoheptulose 7-phosphate + D-Glyceraldehyde 3-phosphate <=> D-Ribose 5-phosphate + D-Xylulose 5-phosphate. Reaction R01641 (108375224), as in step 6 of module M00004.
12) D-Ribose 5-phosphate <=> D-Ribulose 5-phosphate. Reaction R01056 (Rpi, 108372666), as in step 5 of module M00004.
13) From the product of step 11: D-Xylulose 5-phosphate <=> D-Ribulose 5-phosphate. Reaction R01529 (108364863, Rpe), as in step 4 of module M00004.
14) D-Ribulose 5-phosphate <=> D-Ribulose 1,5-bisphosphate. Reaction R01523. No gene is listed for this step.

[Further reactions]
- Acetyl-CoA <=> Malonyl-CoA. ATP + Acetyl-CoA + HCO3- <=> ADP + Orthophosphate + Malonyl-CoA (R00742, EC 6.4.1.2). Catalysed by acetyl-CoA carboxylase / biotin carboxylase 1: ACC (108359667).
- 3-Hydroxypropionyl-CoA <=> Propenoyl-CoA. 3-Hydroxypropionyl-CoA <=> Propenoyl-CoA + H2O (R03045, EC 4.2.1.17). Catalysed by enoyl-CoA hydratase: Echs1 (108364353), 108373217, 108383004; enoyl-CoA hydratase / long-chain 3-hydroxyacyl-CoA dehydrogenase: 108354841, 108375603.
- Propanoyl-CoA <=> (S)-Methylmalonyl-CoA. ATP + Propanoyl-CoA + HCO3- <=> ADP + Orthophosphate + (S)-Methylmalonyl-CoA (R01859, EC 6.4.1.3). Catalysed by propionyl-CoA carboxylase alpha subunit: 108382649; propionyl-CoA carboxylase beta subunit: 108363487, LOC108376521 (108376521).
- (R)-Methylmalonyl-CoA <=> Succinyl-CoA (R00833, EC 5.4.99.2). Catalysed by methylmalonyl-CoA mutase: 108376331.
- Succinate <=> Fumarate. Quinone + Succinate <=> Hydroquinone + Fumarate (R02164, EC 1.3.5.1). Catalysed by succinate dehydrogenase (ubiquinone) flavoprotein subunit: SdhA (108364711), 108364712, 108377866; succinate dehydrogenase (ubiquinone) iron-sulfur subunit: 108360108, SdhB (108362890), 108376258; succinate dehydrogenase (ubiquinone) cytochrome b560 subunit: 108368667, 108370940; succinate dehydrogenase (ubiquinone) membrane anchor subunit: SdhD (108363195); succinate dehydrogenase iron-sulfur subunit: 108370724.
- Fumarate <=> (S)-Malate. (S)-Malate <=> Fumarate + H2O (R01082, EC 4.2.1.2). Catalysed by fumarate hydratase, class II: LOC108360277 (108360277).
- Crotonoyl-CoA <=> (S)-3-Hydroxybutanoyl-CoA. (S)-3-Hydroxybutanoyl-CoA <=> Crotonoyl-CoA + H2O (R03026, EC 4.2.1.17). Catalysed by enoyl-CoA hydratase: Echs1, 108373217, 108383004; enoyl-CoA hydratase / long-chain 3-hydroxyacyl-CoA dehydrogenase: 108354841, 108375603.
- (S)-3-Hydroxybutanoyl-CoA <=> Acetoacetyl-CoA. (S)-3-Hydroxybutanoyl-CoA + NAD+ <=> Acetoacetyl-CoA + NADH + H+ (R01975, EC 1.1.1.35). Catalysed by 3-hydroxyacyl-CoA dehydrogenase: 108378561.
- Acetoacetyl-CoA <=> Acetyl-CoA. 2 Acetyl-CoA <=> CoA + Acetoacetyl-CoA (R00238, EC 2.3.1.9). Catalysed by acetyl-CoA C-acetyltransferase: Acat1 (108358507), Acat2 (108360328), 108368608, 108369912, 108379894.
- Pyruvate <=> Oxaloacetate. ATP + Pyruvate + HCO3- <=> ADP + Orthophosphate + Oxaloacetate (R00344, EC 6.4.1.1). Catalysed by pyruvate carboxylase: PCB (108360530), 108379644.
- Oxaloacetate <=> (S)-Malate. (S)-Malate + NAD+ <=> Oxaloacetate + NADH + H+ (R00342, EC 1.1.1.37). Catalysed by malate dehydrogenase: Mdh1 (108374068), 108382054; malate dehydrogenase: 108366201, Mdh2 (108371031), 108371296, 108371473, 108378326.
- 2-Oxoglutarate <=> Isocitrate. Isocitrate + NADP+ <=> 2-Oxoglutarate + CO2 + NADPH + H+ (R00267, EC 1.1.1.42). Catalysed by isocitrate dehydrogenase: 108377726, 108377728, 108378806, 108380227.
- Isocitrate <=> cis-Aconitate. Isocitrate <=> cis-Aconitate + H2O (R01900, EC 4.2.1.3). Catalysed by aconitate hydratase: 108358546, 108365122, LOC108367319 (108367319), LOC108367673 (108367673), LOC108369364 (108369364).
- cis-Aconitate <=> Citrate. Citrate <=> cis-Aconitate + H2O (R01325, EC 4.2.1.3). Catalysed by aconitate hydratase: 108358546, 108365122, LOC108367319, LOC108367673, LOC108369364.
- Oxaloacetate + Acetyl-CoA <=> Citrate. Citrate + CoA <=> Acetyl-CoA + H2O + Oxaloacetate (R00351, EC 2.3.3.1). Catalysed by citrate synthase: kdn (108359922), 108364246.
- Isocitrate <=> Oxalosuccinate. Isocitrate + NADP+ <=> Oxalosuccinate + NADPH + H+ (R01899, EC 1.1.1.42). Catalysed by isocitrate dehydrogenase: 108377726, 108377728, 108378806, 108380227.
- Oxalosuccinate <=> 2-Oxoglutarate. Oxalosuccinate <=> 2-Oxoglutarate + CO2 (R00268, EC 1.1.1.42). Catalysed by isocitrate dehydrogenase: 108377726, 108377728, 108378806, 108380227.
- 2-Oxoglutarate <=> L-Glutamate. L-Glutamate + NADP+ + H2O <=> 2-Oxoglutarate + Ammonia + NADPH + H+ (R00248, EC 1.4.1.3). Catalysed by glutamate dehydrogenase (NAD(P)+): Gdh (108363005), bb8 (108365997).
- Glutaryl-CoA <=> Crotonoyl-CoA. Glutaryl-CoA + Electron-transferring flavoprotein <=> Crotonoyl-CoA + Reduced electron-transferring flavoprotein + CO2 (R02488, EC 1.3.8.6). Catalysed by glutaryl-CoA dehydrogenase: 108357476, 108365091, 108367602.
- Glycine <=> L-Serine. 5,10-Methylenetetrahydrofolate + Glycine + H2O <=> Tetrahydrofolate + L-Serine (R00945, EC 2.1.2.1). Catalysed by glycine hydroxymethyltransferase: 108354826, 108366202, 108377685.
- L-Serine <=> Hydroxypyruvate. L-Serine + Glyoxylate <=> Hydroxypyruvate + Glycine (R00588, EC 2.6.1.45). Catalysed by alanine-glyoxylate transaminase / serine-glyoxylate transaminase / serine-pyruvate transaminase: Agxt (108369290).
- Hydroxypyruvate <=> D-Glycerate. D-Glycerate + NAD+ <=> Hydroxypyruvate + NADH + H+ (R01388, EC 1.1.1.81). Catalysed by glyoxylate/hydroxypyruvate reductase: LOC108358911 (108358911), 108379259.
- D-Glycerate <=> 2-Phospho-D-glycerate. D-Glycerate + ATP <=> 2-Phospho-D-glycerate + ADP (R08572, EC 2.7.1.165). Catalysed by glycerate 2-kinase: 108377794, 108381152.
- 2-Phospho-D-glycerate <=> Phosphoenolpyruvate. 2-Phospho-D-glycerate <=> Phosphoenolpyruvate + H2O (R00658, EC 4.2.1.11). Catalysed by enolase 1/2/3: 108372610, 108374400, 108375238, 108378877.
- 5-Carboxy-2-pentenoyl-CoA <=> (3S)-3-Hydroxyadipyl-CoA. 5-Carboxy-2-pentenoyl-CoA + H2O <=> (3S)-3-Hydroxyadipyl-CoA (R06942, EC 4.2.1.17). Catalysed by enoyl-CoA hydratase: Echs1, 108373217, 108383004; enoyl-CoA hydratase / long-chain 3-hydroxyacyl-CoA dehydrogenase: 108354841, 108375603.
- (3S)-3-Hydroxyadipyl-CoA <=> 3-Oxoadipyl-CoA. (3S)-3-Hydroxyadipyl-CoA + NAD+ <=> 3-Oxoadipyl-CoA + NADH + H+ (R06941, EC 1.1.1.35). Catalysed by 3-hydroxyacyl-CoA dehydrogenase: 108378561.
- Oxaloacetate <=> L-Aspartate. L-Aspartate + 2-Oxoglutarate <=> Oxaloacetate + L-Glutamate (R00355, EC 2.6.1.1). Catalysed by aspartate aminotransferase, cytoplasmic: Got1 (108371149); aspartate aminotransferase, mitochondrial: Got2 (108377765), 108379703, 108381005.
- Pyruvate <=> L-Alanine. L-Alanine + 2-Oxoglutarate <=> Pyruvate + L-Glutamate (R00258, EC 2.6.1.2). Catalysed by alanine transaminase: 108373102, 108379119, 108381728.
- Acetate <=> Acetyl-CoA. ATP + Acetate + CoA <=> AMP + Diphosphate + Acetyl-CoA (R00235, EC 6.2.1.1). Catalysed by acetyl-CoA synthetase: LOC108365590 (108365590), 108369192, 108382554.
- Formate + Tetrahydrofolate <=> 10-Formyltetrahydrofolate. Tetrahydrofolate + Formate + ATP <=> ADP + Orthophosphate + 10-Formyltetrahydrofolate (R00943, EC 6.3.4.3). Catalysed by methylenetetrahydrofolate dehydrogenase (NADP+) / methenyltetrahydrofolate cyclohydrolase / formyltetrahydrofolate synthetase: pug (108363099), 108373538, 108376827.
- 10-Formyltetrahydrofolate <=> 5,10-Methenyltetrahydrofolate. 5,10-Methenyltetrahydrofolate + H2O <=> 10-Formyltetrahydrofolate + H+ (R01655, EC 3.5.4.9). Catalysed by methylenetetrahydrofolate dehydrogenase (NADP+) / methenyltetrahydrofolate cyclohydrolase / formyltetrahydrofolate synthetase: pug, 108373538, 108376827.
- 5,10-Methenyltetrahydrofolate <=> 5,10-Methylenetetrahydrofolate. 5,10-Methylenetetrahydrofolate + NADP+ <=> 5,10-Methenyltetrahydrofolate + NADPH (R01220, EC 1.5.1.5). Catalysed by methylenetetrahydrofolate dehydrogenase (NADP+) / methenyltetrahydrofolate cyclohydrolase / formyltetrahydrofolate synthetase: pug, 108373538, 108376827.
- (2R)-3-Sulfolactate <=> 3-Sulfopyruvate. (2R)-3-Sulfolactate + NAD+ <=> 3-Sulfopyruvate + NADH + H+ (R07136, EC 1.1.1.37). Catalysed by malate dehydrogenase: Mdh1, 108382054; malate dehydrogenase: 108366201, Mdh2, 108371296, 108371473, 108378326.
- 3-Oxopropanoate <=> Acetyl-CoA. 3-Oxopropanoate + CoA + NAD+ <=> Acetyl-CoA + CO2 + NADH + H+ (R00705, EC 1.2.1.18, 1.2.1.27). Catalysed by malonate-semialdehyde dehydrogenase (acetylating) / methylmalonate-semialdehyde dehydrogenase: 108363580, 108369446.
- 3-Oxopropanoate <=> Acetyl-CoA. 3-Oxopropanoate + CoA + NADP+ <=> Acetyl-CoA + CO2 + NADPH + H+ (R00706, EC 1.2.1.18). Catalysed by malonate-semialdehyde dehydrogenase (acetylating) / methylmalonate-semialdehyde dehydrogenase: 108363580, 108369446.
- D-Fructose 6-phosphate <=> D-Fructose 1,6-bisphosphate. ATP + D-Fructose 6-phosphate <=> ADP + D-Fructose 1,6-bisphosphate (R00756, EC 2.7.1.11). Catalysed by 6-phosphofructokinase 1: 108356577, 108366174, 108378148, 108379959, 108380693, 108382908.
- (S)-Malate <=> Pyruvate + CO2. (S)-Malate + NADP+ <=> Pyruvate + CO2 + NADPH + H+ (R00216, EC 1.1.1.40). Catalysed by malate dehydrogenase (oxaloacetate-decarboxylating)(NADP+): 108355288, Men (108362349), Men-b (108370444), 108372910, 108382285.
- Sulfate <=> Adenylyl sulfate. ATP + Sulfate <=> Diphosphate + Adenylyl sulfate (R00529, EC 2.7.7.4). Catalysed by 3'-phosphoadenosine 5'-phosphosulfate synthase: Papss (108359472), 108376529.
- Adenylyl sulfate <=> 3'-Phosphoadenylyl sulfate. ATP + Adenylyl sulfate <=> ADP + 3'-Phosphoadenylyl sulfate (R00509, EC 2.7.1.25). Catalysed by 3'-phosphoadenosine 5'-phosphosulfate synthase: Papss, 108376529.
- (Z)-But-2-ene-1,2,3-tricarboxylate <=> (2S,3R)-3-Hydroxybutane-1,2,3-tricarboxylate. (2S,3R)-3-Hydroxybutane-1,2,3-tricarboxylate <=> (Z)-But-2-ene-1,2,3-tricarboxylate + H2O (R04425, EC 4.2.1.99). Catalysed by aconitate hydratase A / 2-methylisocitrate dehydratase: LOC108367673.
- Acetaldehyde <=> Acetate. Acetaldehyde + NAD+ + H2O <=> Acetate + NADH + H+ (R00710, EC 1.2.1.3). Catalysed by aldehyde dehydrogenase (NAD+): 108354204, 108368570, 108368576, 108369794, 108375505; aldehyde dehydrogenase family 7 member A1: Aldh7A1 (108360324), 108379145.
- Acetaldehyde <=> Acetate. Acetaldehyde + NADP+ + H2O <=> Acetate + NADPH + H+ (R00711, EC 1.2.1.5). Catalysed by aldehyde dehydrogenase (NAD(P)+): Aldh-III (108359609), 108373981.
- Glycolate <=> Glyoxylate. Glycolate + NADP+ <=> Glyoxylate + NADPH + H+ (R00465, EC 1.1.1.79). Catalysed by glyoxylate/hydroxypyruvate reductase: LOC108358911, 108379259.
- Glycolate <=> Glyoxylate. Glycolate + Oxygen <=> Glyoxylate + Hydrogen peroxide (R00475, EC 1.1.3.15). Catalysed by (S)-2-hydroxy-acid oxidase: Hao (108360533), 108380065.
- Succinate <=> Succinyl-CoA. ITP + Succinate + CoA <=> IDP + Orthophosphate + Succinyl-CoA (R00727, EC 6.2.1.4). Catalysed by succinyl-CoA synthetase alpha subunit: 108358536, Scsalpha1 (108361883), LOC108369937 (108369937); succinyl-CoA synthetase beta subunit: ScsbetaA (108363794), ScsbetaG (108371568), 108382002.
- Fumarate + Acetoacetate <=> 4-Fumarylacetoacetate. Acetoacetate + Fumarate <=> 4-Fumarylacetoacetate + H2O (R01364, EC 3.7.1.2). Catalysed by fumarylacetoacetase: 108369547.
- Pyruvate <=> Phosphoenolpyruvate. ATP + Pyruvate <=> ADP + Phosphoenolpyruvate (R00200, EC 2.7.1.40). Catalysed by pyruvate kinase: LOC108368396 (108368396), LOC108372581 (108372581), LOC108375272 (108375272), 108380156, LOC108382111 (108382111), 108382538.
- Pyruvate <=> Acetyl-CoA. Pyruvate + CoA + NAD+ <=> Acetyl-CoA + CO2 + NADH + H+ (R00209, EC 1.2.1.104). Catalysed by pyruvate dehydrogenase E1 component subunit alpha: 108361538, 108361546, 108379514, 108380795; pyruvate dehydrogenase E1 component subunit beta: Pdhb (108365191), 108367676, 108377958, 108382405; dihydrolipoyl dehydrogenase: 108375054; pyruvate dehydrogenase E2 component (dihydrolipoyllysine-residue acetyltransferase): muc (108373179).
- Succinate semialdehyde <=> Succinate. Succinate semialdehyde + NAD+ + H2O <=> Succinate + NADH + H+ (R00713, EC 1.2.1.24). Catalysed by succinate-semialdehyde dehydrogenase: Ssadh (108366149), 108366879.
- Oxaloacetate <=> Phosphoenolpyruvate. GTP + Oxaloacetate <=> GDP + Phosphoenolpyruvate + CO2 (R00431, EC 4.1.1.32). Catalysed by phosphoenolpyruvate carboxykinase (GTP): 108359846, Pepck1 (108373195).
- Oxaloacetate <=> Phosphoenolpyruvate. ITP + Oxaloacetate <=> IDP + Phosphoenolpyruvate + CO2 (R00726, EC 4.1.1.32). Catalysed by phosphoenolpyruvate carboxykinase (GTP): 108359846, Pepck1.
- L-Glutamate <=> L-Glutamine. 2 L-Glutamate + NAD+ <=> L-Glutamine + 2-Oxoglutarate + NADH + H+ (R00093, EC 1.4.1.14). Catalysed by glutamate synthase (NADH): 108360908, 108371738.
- L-Glutamate <=> 2-Oxoglutarate. L-Glutamate + NAD+ + H2O <=> 2-Oxoglutarate + Ammonia + NADH + H+ (R00243, EC 1.4.1.3). Catalysed by glutamate dehydrogenase (NAD(P)+): Gdh, bb8.
- 2-Oxoglutarate <=> Succinyl-CoA. 2-Oxoglutarate + CoA + NAD+ <=> Succinyl-CoA + CO2 + NADH + H+ (R08549, EC 1.2.1.105). Catalysed by 2-oxoglutarate dehydrogenase E1 component: 108365435, 108366024, 108377908; dihydrolipoyl dehydrogenase: 108375054; 2-oxoglutarate dehydrogenase E2 component (dihydrolipoamide succinyltransferase): 108362318.
- L-Glutamate <=> 4-Aminobutanoate. L-Glutamate <=> 4-Aminobutanoate + CO2 (R00261, EC 4.1.1.15). Catalysed by glutamate decarboxylase: 108380598.
- 4-Aminobutanoate <=> Succinate semialdehyde. 4-Aminobutanoate + 2-Oxoglutarate <=> Succinate semialdehyde + L-Glutamate (R01648, EC 2.6.1.19). Catalysed by 4-aminobutyrate aminotransferase / (S)-3-amino-2-methylpropionate transaminase: Gabat (108366686).
- L-Glutamate <=> L-Glutamyl-tRNA(Glu). tRNA(Glu) + L-Glutamate + ATP <=> L-Glutamyl-tRNA(Glu) + Diphosphate + AMP (R05578, EC 6.1.1.17). Catalysed by glutamyl-tRNA synthetase: GluRS-m (108371147); bifunctional glutamyl/prolyl-tRNA synthetase: GluProRS (108361714), 108380834.
- 5-Aminolevulinate <=> Porphobilinogen. 2 5-Aminolevulinate <=> Porphobilinogen + 2 H2O (R00036, EC 4.2.1.24). Catalysed by porphobilinogen synthase: Pbgs (108363501).
- Porphobilinogen <=> Hydroxymethylbilane. 4 Porphobilinogen + H2O <=> Hydroxymethylbilane + 4 Ammonia (R00084, EC 2.5.1.61). Catalysed by hydroxymethylbilane synthase: Hmbs (108380389).
- Isocitrate <=> 2-Oxoglutarate. Isocitrate + NAD+ <=> 2-Oxoglutarate + CO2 + NADH + H+ (R00709, EC 1.1.1.41). Catalysed by isocitrate dehydrogenase (NAD+): Idh3a (108363174), 108366884, Idh3b (108371970), 108373216, 108376050, Idh3g (108378065).
- 3-Phospho-D-glycerate <=> 3-Phosphonooxypyruvate. 3-Phospho-D-glycerate + NAD+ <=> 3-Phosphonooxypyruvate + NADH + H+ (R01513, EC 1.1.1.95). Catalysed by D-3-phosphoglycerate dehydrogenase / 2-oxoglutarate reductase: 108368203, 108377779.
- D-Ribose 5-phosphate <=> 5-Phospho-alpha-D-ribose 1-diphosphate. ATP + D-Ribose 5-phosphate <=> AMP + 5-Phospho-alpha-D-ribose 1-diphosphate (R01049, EC 2.7.6.1). Catalysed by ribose-phosphate pyrophosphokinase: 108367956, 108368464.
- L-2-Aminoadipate 6-semialdehyde <=> L-2-Aminoadipate. L-2-Aminoadipate 6-semialdehyde + NAD+ + H2O <=> L-2-Aminoadipate + NADH + H+ (R03102, EC 1.2.1.31). Catalysed by aldehyde dehydrogenase family 7 member A1: Aldh7A1, 108379145.
- L-2-Aminoadipate 6-semialdehyde <=> L-2-Aminoadipate. L-2-Aminoadipate 6-semialdehyde + NADP+ + H2O <=> L-2-Aminoadipate + NADPH + H+ (R03103, EC 1.2.1.31). Catalysed by aldehyde dehydrogenase family 7 member A1: Aldh7A1, 108379145.
- Hydrogen sulfide + O-Acetyl-L-serine <=> Acetate + L-Cysteine. O-Acetyl-L-serine + Hydrogen sulfide <=> L-Cysteine + Acetate (R00897, EC 2.5.1.47). Catalysed by cysteine synthase: 108377095.
- L-Serine <=> 5,10-Methylenetetrahydromethanopterin. L-Serine + 5,6,7,8-Tetrahydromethanopterin <=> 5,10-Methylenetetrahydromethanopterin + Glycine + H2O (R09099, EC 2.1.2.1). Catalysed by glycine hydroxymethyltransferase: 108354826, 108366202, 108377685.
- 2-Phospho-D-glycerate <=> 3-Phospho-D-glycerate (R01518, EC 5.4.2.11, 5.4.2.12). Catalysed by 2,3-bisphosphoglycerate-dependent phosphoglycerate mutase: LOC108355403 (108355403), LOC108372502 (108372502), LOC108372505 (108372505); 2,3-bisphosphoglycerate-independent phosphoglycerate mutase: 108374675.
- alpha-D-Glucose 6-phosphate <=> beta-D-Fructose 6-phosphate (R02740, EC 5.3.1.9). Catalysed by glucose-6-phosphate isomerase: Pgi, 108371432.
- 4-Maleylacetoacetate <=> 4-Fumarylacetoacetate (R03181, EC 5.2.1.2). Catalysed by maleylacetoacetate isomerase: 108363897, LOC108375150 (108375150).
- 3-Fumarylpyruvate <=> Fumarate + Pyruvate. 3-Fumarylpyruvate + H2O <=> Fumarate + Pyruvate (R01085, EC 3.7.1.5). Catalysed by acylpyruvate hydrolase: 108361736, 108371777.
- S-(Hydroxymethyl)glutathione <=> S-Formylglutathione. S-(Hydroxymethyl)glutathione + NAD+ <=> S-Formylglutathione + NADH + H+ (R06983, EC 1.1.1.284). Catalysed by S-(hydroxymethyl)glutathione dehydrogenase / alcohol dehydrogenase: 108369754, 108371433, Fdh (108372304).
- 5-Methyltetrahydrofolate <=> 5,10-Methylenetetrahydrofolate. 5-Methyltetrahydrofolate + NADP+ <=> 5,10-Methylenetetrahydrofolate + NADPH + H+ (R01224, EC 1.5.1.53). Catalysed by methylenetetrahydrofolate reductase (NADPH): 108372277.
- Xanthine <=> Urate. Xanthine + NAD+ + H2O <=> Urate + NADH + H+ (R02103, EC 1.17.1.4). Catalysed by xanthine dehydrogenase/oxidase: LOC108358837 (108358837), LOC108365857 (108365857), LOC108368616 (108368616), ry (108370996), LOC108376465 (108376465).
- Urate <=> 5-Hydroxyisourate. Urate + Oxygen + H2O <=> 5-Hydroxyisourate + Hydrogen peroxide (R02106, EC 1.7.3.3). Catalysed by urate oxidase: 108375841, 108375849, 108381710.
- 5-Hydroxyisourate <=> 5-Hydroxy-2-oxo-4-ureido-2,5-dihydro-1H-imidazole-5-carboxylate. 5-Hydroxyisourate + H2O <=> 5-Hydroxy-2-oxo-4-ureido-2,5-dihydro-1H-imidazole-5-carboxylate (R06601, EC 3.5.2.17). Catalysed by 5-hydroxyisourate hydrolase: 108369931, 108378974.
- (S)-Allantoin <=> Allantoate. (S)-Allantoin + H2O <=> Allantoate (R02425, EC 3.5.2.5). Catalysed by allantoinase: 108373456, 108374556.
- Ammonia <=> L-Glutamine. ATP + L-Glutamate + Ammonia <=> ADP + Orthophosphate + L-Glutamine (R00253, EC 6.3.1.2). Catalysed by glutamine synthetase: 108356309, 108356888, Gs1 (108359253), 108373858, 108379469, 108382078.
- 1,3,7-Trimethyluric acid <=> 3,6,8-Trimethylallantoin. 1,3,7-Trimethyluric acid + Oxygen + 2 H2O <=> 3,6,8-Trimethylallantoin + CO2 + Hydrogen peroxide (R07981, EC 1.7.3.3). Catalysed by urate oxidase: 108375841, 108375849, 108381710.
- 3'-Phosphoadenylyl sulfate <=> Adenylyl sulfate. 3'-Phosphoadenylyl sulfate + H2O <=> Adenylyl sulfate + Orthophosphate (R00508, EC 3.1.3.7). Catalysed by 3'(2'), 5'-bisphosphate nucleotidase: 108354315, 108373513, 108376066; Golgi-resident PAP phosphatase: 108380865.
- Sulfite <=> Sulfate. Sulfite + Oxygen + H2O <=> Sulfate + Hydrogen peroxide (R00533, EC 1.8.3.1). Catalysed by sulfite oxidase: shop (108364996).
- Hydrogen sulfide <=> S-Sulfanylglutathione. Hydrogen sulfide + Glutathione + Quinone <=> S-Sulfanylglutathione + Hydroquinone (R11929, EC 1.8.5.8). Catalysed by eukaryotic sulfide quinone oxidoreductase: 108368788, Sqor (108373987), 108378081.
- S-Sulfanylglutathione <=> Sulfite. S-Sulfanylglutathione + Oxygen + H2O <=> Glutathione + Sulfite (R08678, EC 1.13.11.18). Catalysed by sulfur dioxygenase: sprt (108367628), 108376811, 108381955.
- Methanethiol <=> Hydrogen sulfide. Methanethiol + Oxygen + H2O <=> Hydrogen sulfide + Formaldehyde + Hydrogen peroxide (R01851, EC 1.8.3.4). Catalysed by methanethiol oxidase: 108362618.
- D-Glucose 1-phosphate <=> UDP-glucose. UTP + D-Glucose 1-phosphate <=> Diphosphate + UDP-glucose (R00289, EC 2.7.7.9). Catalysed by UTP--glucose-1-phosphate uridylyltransferase: UGP (108378260).
- UDP-glucose <=> UDP-glucuronate. UDP-glucose + H2O + 2 NAD+ <=> UDP-glucuronate + 2 NADH + 2 H+ (R00286, EC 1.1.1.22). Catalysed by UDPglucose 6-dehydrogenase: sgl (108362219), 108367714, 108381113.
- O-Phospho-L-serine <=> L-Serine. O-Phospho-L-serine + H2O <=> L-Serine + Orthophosphate (R00582, EC 3.1.3.3). Catalysed by phosphoserine phosphatase: 108354298, 108367002.
- Ethanol <=> Acetaldehyde. Ethanol + NADP+ <=> Acetaldehyde + NADPH + H+ (R00746, EC 1.1.1.2). Catalysed by alcohol dehydrogenase (NADP+): LOC108366477 (108366477).
- Ethanol <=> Acetaldehyde. Ethanol + NAD+ <=> Acetaldehyde + NADH + H+ (R00754, EC 1.1.1.1). Catalysed by S-(hydroxymethyl)glutathione dehydrogenase / alcohol dehydrogenase: 108369754, 108371433, Fdh.
- D-Fructose <=> D-Fructose 1-phosphate. ATP + D-Fructose <=> ADP + D-Fructose 1-phosphate (R00866, EC 2.7.1.3). Catalysed by ketohexokinase: 108367049.
- D-Fructose 1-phosphate <=> Glycerone phosphate. D-Fructose 1-phosphate <=> Glycerone phosphate + D-Glyceraldehyde (R02568, EC 4.1.2.13). Catalysed by fructose-bisphosphate aldolase, class I: 108368191, 108376711, 108377956.
- alpha-D-Glucose <=> beta-D-Glucose (R01602, EC 5.1.3.3). Catalysed by aldose 1-epimerase: LOC108368569 (108368569), LOC108374625 (108374625), LOC108374798 (108374798).
- D-Glucono-1,5-lactone <=> D-Gluconic acid. D-Glucono-1,5-lactone + H2O <=> D-Gluconic acid (R01519, EC 3.1.1.17). Catalysed by gluconolactonase: 108376155.
- beta-D-Glucose <=> beta-D-Glucose 6-phosphate. ATP + beta-D-Glucose <=> ADP + beta-D-Glucose 6-phosphate (R01600, EC 2.7.1.1). Catalysed by hexokinase: Hex-A (108373742), Hex-C (108374113), 108375754, 108379984.
- beta-D-Glucose <=> beta-D-Glucose 6-phosphate. beta-D-Glucose + ADP <=> beta-D-Glucose 6-phosphate + AMP (R09086, EC 2.7.1.147). Catalysed by ADP-dependent glucokinase: 108375153.
- alpha-D-Glucose <=> alpha-D-Glucose 6-phosphate. ATP + alpha-D-Glucose <=> ADP + alpha-D-Glucose 6-phosphate (R01786, EC 2.7.1.1). Catalysed by hexokinase: Hex-A, Hex-C, 108375754, 108379984.
- alpha-D-Glucose <=> alpha-D-Glucose 6-phosphate. alpha-D-Glucose + ADP <=> alpha-D-Glucose 6-phosphate + AMP (R09085, EC 2.7.1.147). Catalysed by ADP-dependent glucokinase: 108375153.
- D-Glucose 1-phosphate <=> alpha-D-Glucose 6-phosphate (R00959, EC 5.4.2.2). Catalysed by phosphoglucomutase: Pgm2a (108361104), Pgm1 (108367668), 108378890; phosphoglucomutase / phosphopentomutase: 108381851.
- Butanoyl-CoA <=> Crotonoyl-CoA. Butanoyl-CoA + FAD <=> FADH2 + Crotonoyl-CoA (R01175, EC 1.3.8.1). Catalysed by butyryl-CoA dehydrogenase: Arc42 (108374669).
- Benzoyl phosphate <=> Benzoate. Benzoyl phosphate + H2O <=> Benzoate + Orthophosphate (R01421, EC 3.6.1.7). Catalysed by acylphosphatase: 108355834, 108355916, 108364187, 108364959, 108369251, 108369252, 108378673.
- Pyridoxamine <=> Pyridoxal. Pyridoxamine + H2O + Oxygen <=> Pyridoxal + Ammonia + Hydrogen peroxide (R01710, EC 1.4.3.5). Catalysed by pyridoxamine 5'-phosphate oxidase: sgll (108371099), 108377136.
- Pyridoxine <=> Pyridoxal. Pyridoxine + Oxygen <=> Pyridoxal + Hydrogen peroxide (R01711, EC 1.4.3.5). Catalysed by pyridoxamine 5'-phosphate oxidase: sgll, 108377136.
- L-Threonine <=> Glycine. L-Threonine <=> Glycine + Acetaldehyde (R00751, EC 4.1.2.48). Catalysed by threonine aldolase: 108373345.
- (S)-Lactate <=> Pyruvate. (S)-Lactate + NAD+ <=> Pyruvate + NADH + H+ (R00703, EC 1.1.1.27). Catalysed by L-lactate dehydrogenase: Ldh (108372767), 108375708.
- epsilon-Caprolactone <=> 6-Hydroxyhexanoic acid. epsilon-Caprolactone + H2O <=> 6-Hydroxyhexanoic acid (R03751, EC 3.1.1.17). Catalysed by gluconolactonase: 108376155.
- 6-Hydroxyhexanoic acid <=> Adipate semialdehyde. 6-Hydroxyhexanoic acid + NADP+ <=> Adipate semialdehyde + NADPH + H+ (R05231, EC 1.1.1.2). Catalysed by alcohol dehydrogenase (NADP+): LOC108366477.
- 3-Hydroxy-3-(4-methylpent-3-en-1-yl)glutaryl-CoA <=> 7-Methyl-3-oxo-6-octenoyl-CoA. 3-Hydroxy-3-(4-methylpent-3-en-1-yl)glutaryl-CoA <=> 7-Methyl-3-oxo-6-octenoyl-CoA + Acetate (R08090, EC 4.1.3.4). Catalysed by hydroxymethylglutaryl-CoA lyase: Hmgcl (108358290), 108375180.
- 3-Hydroxy-5-methylhex-4-enoyl-CoA <=> 5-Methyl-3-oxo-4-hexenoyl-CoA. 3-Hydroxy-5-methylhex-4-enoyl-CoA + NAD+ <=> 5-Methyl-3-oxo-4-hexenoyl-CoA + NADH + H+ (R08094, EC 1.1.1.35). Catalysed by 3-hydroxyacyl-CoA dehydrogenase: 108378561.
- O-Phospho-L-serine <=> 3-Phosphonooxypyruvate. O-Phospho-L-serine + 2-Oxoglutarate <=> 3-Phosphonooxypyruvate + L-Glutamate (R04173, EC 2.6.1.52). Catalysed by phosphoserine aminotransferase: 108367766, 108374813.
- Chloroacetaldehyde <=> Chloroacetic acid. Chloroacetaldehyde + NAD+ + H2O <=> Chloroacetic acid + NADH + H+ (R05286, EC 1.2.1.3). Catalysed by aldehyde dehydrogenase (NAD+): 108354204, 108368570, 108368576, 108369794, 108375505.
- trans-3-Chloro-2-propene-1-ol <=> trans-3-Chloroallyl aldehyde. trans-3-Chloro-2-propene-1-ol + NAD+ <=> trans-3-Chloroallyl aldehyde + NADH + H+ (R05233, EC 1.1.1.1). Catalysed by S-(hydroxymethyl)glutathione dehydrogenase / alcohol dehydrogenase: 108369754, 108371433, Fdh.
- trans-3-Chloroallyl aldehyde <=> trans-3-Chloroacrylic acid. trans-3-Chloroallyl aldehyde + H2O <=> trans-3-Chloroacrylic acid + 2 H+ (R05237, EC 1.2.1.3). Catalysed by aldehyde dehydrogenase (NAD+): 108354204, 108368570, 108368576, 108369794, 108375505.
- cis-3-Chloro-2-propene-1-ol <=> cis-3-Chloroallyl aldehyde. cis-3-Chloro-2-propene-1-ol + NAD+ <=> cis-3-Chloroallyl aldehyde + NADH + H+ (R05234, EC 1.1.1.1). Catalysed by S-(hydroxymethyl)glutathione dehydrogenase / alcohol dehydrogenase: 108369754, 108371433, Fdh.
- cis-3-Chloroallyl aldehyde <=> cis-3-Chloroacrylic acid. cis-3-Chloroallyl aldehyde + H2O <=> cis-3-Chloroacrylic acid + 2 H+ (R05238, EC 1.2.1.3). Catalysed by aldehyde dehydrogenase (NAD+): 108354204, 108368570, 108368576, 108369794, 108375505.
- Phenylacetaldehyde <=> Phenylacetic acid. Phenylacetaldehyde + NAD+ + H2O <=> Phenylacetic acid + NADH + H+ (R02536, EC 1.2.1.5). Catalysed by aldehyde dehydrogenase (NAD(P)+): Aldh-III, 108373981.
- Phenylacetaldehyde <=> Phenylacetic acid. Phenylacetaldehyde + NADP+ + H2O <=> Phenylacetic acid + NADPH + H+ (R02537, EC 1.2.1.5). Catalysed by aldehyde dehydrogenase (NAD(P)+): Aldh-III, 108373981.
- 1-Hydroxymethylnaphthalene <=> 1-Naphthaldehyde. 1-Hydroxymethylnaphthalene + NAD+ <=> 1-Naphthaldehyde + NADH + H+ (R06917, EC 1.1.1.1). Catalysed by S-(hydroxymethyl)glutathione dehydrogenase / alcohol dehydrogenase: 108369754, 108371433, Fdh.
- (2-Naphthyl)methanol <=> 2-Naphthaldehyde. (2-Naphthyl)methanol + NAD+ <=> 2-Naphthaldehyde + NADH + H+ (R06927, EC 1.1.1.1). Catalysed by S-(hydroxymethyl)glutathione dehydrogenase / alcohol dehydrogenase: 108369754, 108371433, Fdh.
- Citronellyl-CoA <=> Geranoyl-CoA. Citronellyl-CoA + Acceptor <=> Geranoyl-CoA + Reduced acceptor (R08089, EC 1.3.99.-). Catalysed by citronellyl-CoA dehydrogenase: 108380621.

[Other genes on the map]
- Amacr (108359535): alpha-methylacyl-CoA racemase isoform X1 [K01796; EC 5.1.99.4]
- 108371603: alpha-methylacyl-CoA racemase-like [K01796; EC 5.1.99.4]

[Modules complete in this genome]
- Pentose phosphate pathway (Pentose phosphate cycle) (M00004)
- Pentose phosphate pathway, oxidative phase, glucose-6P => ribulose-5P (M00006)
- Pentose phosphate pathway, non-oxidative phase, fructose-6P => ribose-5P (M00007)
